Terpenoid backbone biosynthesis in Rickettsia japonica YH
Subsystem of KBase model GCF_000283595.1, a genome-scale metabolic model of Rickettsia japonica YH. It holds 10 reactions and 3 genes.
The model file names no subsystems; reactions are grouped by the subsystem or pathway that their identifiers have in BiGG, VMH, KEGG or MetaCyc, so a group may be only a fragment of its pathway.

- Isopentenyldiphosphate ⇌ DMAPP in the cytosol. Isopentenyl-diphosphate delta3-delta2-isomerase (EC 5.3.3.2), encoded by fni [RJP_RS03745].
- Isopentenyldiphosphate + DMAPP → PPi + H+ + Geranyldiphosphate in the cytosol. Dimethylallyl-diphosphate:isopentenyl-diphosphate (EC 2.5.1.1), encoded by RJP_RS04020.
- Isopentenyldiphosphate + Geranyldiphosphate → PPi + H+ + Farnesyldiphosphate in the cytosol. Geranyl-diphosphate:isopentenyl-diphosphate geranyltrans-transferase (EC 2.5.1.10), encoded by RJP_RS04020.
- Isopentenyldiphosphate + Farnesyldiphosphate → PPi + H+ + Geranylgeranyl diphosphate in the cytosol. trans,trans-Farnesyl-diphosphate:isopentenyl-diphosphate farnesyltranstransferase (EC 2.5.1.29), encoded by RJP_RS04020.
- 8 Isopentenyldiphosphate + Farnesyldiphosphate ⇌ 8 PPi + 8 H+ + Bactoprenyl diphosphate in the cytosol. Undecaprenyl diphosphate synthase (EC 2.5.1.31), encoded by uppS [RJP_RS03120].
- NADPH + H+ + 1-Hydroxy-2-methyl-2-butenyl 4-diphosphate → H2O + NADP + DMAPP in the cytosol. dimethyallyl diphosphate:NADP+ oxidoreductase (EC 1.17.1.2), no gene assigned.
- NADPH + H+ + 1-deoxy-D-xylulose5-phosphate → NADP + 2-C-methyl-D-erythritol4-phosphate in the cytosol. 1-Deoxy-D-xylulose-5-phosphate isomeroreductase (EC 1.1.1.267), no gene assigned.
- CTP + 2-C-methyl-D-erythritol4-phosphate → PPi + 4--cytidine5-diphospho-2-C-methyl-D-erythritol in the cytosol. CTP: 2-C-Methyl-D-erythritol 4-phosphate cytidylyltransferase (EC 2.7.7.60), no gene assigned.
- ATP + 4--cytidine5-diphospho-2-C-methyl-D-erythritol → ADP + H+ + 2-phospho-4--cytidine5-diphospho-2-C-methyl-D-erythritol in the cytosol. ATP:4-(Cytidine 5'-diphospho)-2-C-methyl-D-erythritol 2-phosphotransferase (EC 2.7.1.148), no gene assigned.
- 2-phospho-4--cytidine5-diphospho-2-C-methyl-D-erythritol → CMP + 2-C-methyl-D-erythritol2-4-cyclodiphosphate in the cytosol. 2-Phospho-4-(cytidine 5'-diphospho)-2-C-methyl-D-erythritol CMP-lyase (cyclizing) (EC 4.6.1.12), no gene assigned.